L-glutamine biosynthesis III in Streptococcus anginosus C238
Subsystem of Generated by homology with MetaCyc database (JunGeng/Microbiota-D3), a genome-scale metabolic model of Streptococcus anginosus C238. It holds 4 reactions and 3 genes.

1. phosphoenolpyruvate carboxylase (PEPCARBOX-RXN), EC 4.1.1.31
   hydrogencarbonate + phosphoenolpyruvate -> oxaloacetate + phosphate  (system)
   Genes: WP_003036032.1

2. citrate synthase (CITSYN-RXN), EC 2.3.3.16, 2.3.3.1
   acetyl-CoA + oxaloacetate + H2O -> citrate + CoA + H+  (system)
   Genes: WP_003034276.1

3. citrate hydro-lyase;citrate dehydratase;citrate hydro-lyase (cis-aconitate-forming);aconitase;aconitate hydratase;Cytoplasmic aconitate hydratase (ACONITATEDEHYDR-RXN)
   citrate <-> cis-aconitate + H2O  (system)
   Genes: WP_020999511.1

4. D-threo-isocitrate hydro-lyase (cis-aconitate-forming);aconitate hydratase;aconitase (ACONITATEHYDR-RXN)
   cis-aconitate + H2O <-> D-threo-isocitrate  (system)
   Genes: WP_020999511.1